AGORA2 Aeromonas veronii AER397: Tryptophan metabolism
Organism: Aeromonas veronii AER397
17 reactions and 29 genes.

1. 5-Hydroxy-L-Tryptophan Decarboxy-Lyase (5HLTDL), EC 4.1.1.28
   5-hydroxy-L-tryptophan + H+ → CO2 + Serotonin  (cytosol)
   Genes: HMPREF1169_RS16590 or WP_005355044.1
   MetaNetX MNXR95078

2. 5-Hydroxykynurenamine Decarboxy-Lyase (5HXKYNDCL), EC 4.1.1.28
   5-hydroxykynurenine + H+ → 5-Hydroxykynurenamine + CO2  (cytosol)
   Genes: WP_005355044.1 or HMPREF1169_RS16590
   MetaNetX MNXR279

3. Acetyl Coenzyme A C-Acetyltransferase (ACACT1r), EC 2.3.1.9
   2 Acetyl-CoA ⇌ Acetoacetyl-CoA + CoA  (cytosol)
   Genes: (HMPREF1169_RS08180 or HMPREF1169_RS08240 or WP_005351730.1 or HMPREF1169_RS19055) or (HMPREF1169_RS08180 or HMPREF1169_RS19055 or HMPREF1169_RS08240 or WP_005351695.1)
   Rhea 21039; KEGG R00238; MetaNetX MNXR95194

4. anthranilate synthase (ANS), EC 4.1.3.27
   chorismate + L-glutamine → anthranilate + L-glutamate + H+ + Pyruvate  (cytosol)
   Genes: 1073384.3.888_2.peg or 1073384.3.889_1.peg
   MetaNetX MNXR32743

5. anthranilate phosphoribosyltransferase (ANPRT), EC 2.4.2.18
   anthranilate + 5-Phospho-alpha-D-ribose 1-diphosphate → Diphosphate + N-(5-Phospho-D-ribosyl)anthranilate  (cytosol)
   Genes: 1073384.3.887_5.peg
   MetaNetX MNXR68365

6. phosphoribosylanthranilate isomerase (PRAI), EC 5.3.1.24
   N-(5-Phospho-D-ribosyl)anthranilate ⇌ 1-(2-Carboxyphenylamino)-1-deoxy-D-ribulose 5-phosphate  (cytosol)
   Genes: 1073384.3.886_9_6.peg
   MetaNetX MNXR4422

7. indole-3-glycerol-phosphate synthase (IGPS), EC 4.1.1.48
   1-(2-Carboxyphenylamino)-1-deoxy-D-ribulose 5-phosphate + H+ → C-(3-Indolyl)-glycerol 3-phosphate + CO2 + H2O  (cytosol)
   Genes: 1073384.3.886_9_6.peg
   MetaNetX MNXR3091

8. tryptophan synthase (indoleglycerol phosphate) (TRPS1), EC 4.2.1.20
   C-(3-Indolyl)-glycerol 3-phosphate + L-serine → Glyceraldehyde 3-phosphate + H2O + L-tryptophan  (cytosol)
   Genes: 1073384.3.884_10.peg or 1073384.3.885_11.peg
   MetaNetX MNXR7565

9. (1S,2R)-1-C-(indol-3-yl)glycerol 3-phosphate (TRPS3r), EC 4.2.1.20
   C-(3-Indolyl)-glycerol 3-phosphate ⇌ Glyceraldehyde 3-phosphate + Indole  (cytosol)
   Genes: (HMPREF1169_RS04470 and HMPREF1169_RS04465) or HMPREF1169_RS18840
   MetaNetX MNXR9546

10. tryptophan synthase (indole) (TRPS2), EC 4.2.1.122, 4.2.1.20
   Indole + L-serine → H2O + L-tryptophan  (cytosol)
   Genes: (HMPREF1169_RS04470 and HMPREF1169_RS04465) or HMPREF1169_RS18840

11. L-Tryptophan Decarboxy-Lyase (LTDCL), EC 4.1.1.28
   H+ + L-tryptophan → CO2 + Tryptamine  (cytosol)
   Genes: HMPREF1169_RS16590 or WP_005355044.1
   Rhea 30342; KEGG R00685; MetaNetX MNXR101250

12. Tryptophanase (L-tryptophan) irreversible (TRPAS2i)
   H2O + L-tryptophan → Indole + Ammonium + Pyruvate  (cytosol)
   Genes: HMPREF1169_RS07955

13. anthranilate synthase 2 (ANS2), EC 4.1.3.27
   chorismate + Ammonium → anthranilate + H2O + H+ + Pyruvate  (cytosol)
   Genes: (HMPREF1169_RS04485 and HMPREF1169_RS04490) or (WP_005351874.1 or HMPREF1169_RS08505)
   MetaNetX MNXR81688

14. 5-(2-Formylethyl)-4,6-dihydroxypicolinate: NADP+ Oxidoreductase (FEDHPNTOR)
   5-(beta-Formylethyl)-4,6-dihydroxypicolinate + H2O + NADP+ ⇌ 5-(beta-Carboxyethyl)-4,6-dihydroxypicolinate + 2 H+ + NADPH  (cytosol)
   Genes: WP_005345266.1 or HMPREF1169_RS10680 or WP_005352767.1 or HMPREF1169_RS07940

15. 5-(2-Formylethyl)-4,6-dihydroxypicolinate: NAD+ Oxidoreductase (FEDHPOR)
   5-(beta-Formylethyl)-4,6-dihydroxypicolinate + H2O + NAD+ ⇌ 5-(beta-Carboxyethyl)-4,6-dihydroxypicolinate + 2 H+ + NADH  (cytosol)
   Genes: WP_005345266.1 or HMPREF1169_RS10680 or HMPREF1169_RS07940 or WP_005352767.1

16. Catalase (HMR_4227), EC 1.11.1.6
   2 3-hydroxyanthranilate + 4 O2 → Cinnavalininate + 2 Hydrogen peroxide + 4 H+ + 2 superoxide  (cytosol)
   Genes: WP_005355226.1 or HMPREF1169_RS17300 or HMPREF1169_RS17350
   KEGG R02670

17. Picolinic Acid Decarboxylase (PCLAD), EC 4.1.1.45
   cis,cis-2-amino-3-(3-oxoprop-1-enyl)but-2-enedioate + H+ → 2-aminomuconate 6-semialdehyde(1-) + CO2  (cytosol)
   Genes: pckA [WP_005340139.1]
   Rhea 16560; KEGG R04323; MetaNetX MNXR102410